Anaplerotic Reactions in an organism or community that the file does not name
Subsystem of ModelinRefCondition_csn_c (bgoli/cbmpy-dev), a genome-scale metabolic model of an organism or community that the file does not name. It holds 3 reactions.
The model file names no subsystems; reactions are grouped by the subsystem or pathway that their identifiers have in BiGG, VMH, KEGG or MetaCyc, so a group may be only a fragment of its pathway.

1. phosphoenolpyruvate carboxylase (PPC), EC 4.1.1.31
   CO2 + H2O + Phosphoenolpyruvate → H+ + Phosphate + Oxaloacetate  (cytosol)

2. inorganic diphosphatase (PPA), EC 3.6.1.1
   H2O + Diphosphate → H+ + 2 Phosphate  (cytosol)

3. malic enzyme (NAD) (ME1), EC 1.1.1.38, 1.1.1.39
   NADP+ + L-Malate → CO2 + NADPH + Pyruvate  (cytosol)